Transport, periplasmatic in Escherichia coli E101 (part 2 of 5)
Subsystem of AGORA2 Escherichia coli E101, a genome-scale metabolic model of Escherichia coli E101, version 2.01. It holds 1148 reactions.

215. Glucuronate transport in via proton symport AM1c-glucuronide (cyclosporine), periplasmatic
   AM1c-glucuronide (cyclosporine) [periplasm] + H+ [periplasm] -> AM1c-glucuronide (cyclosporine) [cytosol] + H+ [cytosol]

216. N-(4-Hydroxyphenyl)Propanamide Glucuronide (AM5 Glucuronide) diffusion extracellular to periplasm
   N-(4-Hydroxyphenyl)Propanamide Glucuronide (AM5 Glucuronide) [extracellular space] <-> N-(4-Hydroxyphenyl)Propanamide Glucuronide (AM5 Glucuronide) [periplasm]

217. Glucuronate transport in via proton symport N-(4-Hydroxyphenyl)Propanamide Glucuronide (AM5 Glucuronide), periplasmatic
   N-(4-Hydroxyphenyl)Propanamide Glucuronide (AM5 Glucuronide) [periplasm] + H+ [periplasm] -> N-(4-Hydroxyphenyl)Propanamide Glucuronide (AM5 Glucuronide) [cytosol] + H+ [cytosol]

218. beta-glucuronidase reaction product export N-(4-Hydroxyphenyl)Propanamide (AM5), periplasmatic
   N-(4-Hydroxyphenyl)Propanamide (AM5) [cytosol] -> N-(4-Hydroxyphenyl)Propanamide (AM5) [periplasm]

219. N-(4-Hydroxyphenyl)Propanamide (AM5) diffusion extracellular to periplasm
   N-(4-Hydroxyphenyl)Propanamide (AM5) [extracellular space] <-> N-(4-Hydroxyphenyl)Propanamide (AM5) [periplasm]

220. Desmethylnoralfentanil Glucuronide (AM6 Glucuronide) diffusion extracellular to periplasm
   Desmethylnoralfentanil Glucuronide (AM6 Glucuronide) [extracellular space] <-> Desmethylnoralfentanil Glucuronide (AM6 Glucuronide) [periplasm]

221. Glucuronate transport in via proton symport Desmethylnoralfentanil Glucuronide (AM6 Glucuronide), periplasmatic
   Desmethylnoralfentanil Glucuronide (AM6 Glucuronide) [periplasm] + H+ [periplasm] -> Desmethylnoralfentanil Glucuronide (AM6 Glucuronide) [cytosol] + H+ [cytosol]

222. beta-glucuronidase reaction product export Desmethylnoralfentanil (AM6), periplasmatic
   Desmethylnoralfentanil (AM6) [cytosol] -> Desmethylnoralfentanil (AM6) [periplasm]

223. Desmethylnoralfentanil (AM6) diffusion extracellular to periplasm
   Desmethylnoralfentanil (AM6) [extracellular space] <-> Desmethylnoralfentanil (AM6) [periplasm]

224. Carboxylamiodarone Glucuronide (M19) diffusion extracellular to periplasm
   Carboxylamiodarone Glucuronide (M19) [extracellular space] <-> Carboxylamiodarone Glucuronide (M19) [periplasm]

225. Glucuronate transport in via proton symport Carboxylamiodarone Glucuronide (M19), periplasmatic
   Carboxylamiodarone Glucuronide (M19) [periplasm] + H+ [periplasm] -> Carboxylamiodarone Glucuronide (M19) [cytosol] + H+ [cytosol]

226. beta-glucuronidase reaction product export Carboxylamiodarone (M12), periplasmatic
   Carboxylamiodarone (M12) [cytosol] -> Carboxylamiodarone (M12) [periplasm]

227. Carboxylamiodarone (M12) diffusion extracellular to periplasm
   Carboxylamiodarone (M12) [extracellular space] <-> Carboxylamiodarone (M12) [periplasm]

228. Amiodarone Glucuronide (M16) diffusion extracellular to periplasm
   Amiodarone Glucuronide (M16) [extracellular space] <-> Amiodarone Glucuronide (M16) [periplasm]

229. Glucuronate transport in via proton symport Amiodarone Glucuronide (M16), periplasmatic
   Amiodarone Glucuronide (M16) [periplasm] + H+ [periplasm] -> Amiodarone Glucuronide (M16) [cytosol] + H+ [cytosol]

230. beta-glucuronidase reaction product export Amiodarone, periplasmatic
   Amiodarone [cytosol] -> Amiodarone [periplasm]

231. Amiodarone diffusion extracellular to periplasm
   Amiodarone [extracellular space] <-> Amiodarone [periplasm]

232. Amantadine M6 Glucuronide diffusion extracellular to periplasm
   Amantadine M6 Glucuronide [extracellular space] <-> Amantadine M6 Glucuronide [periplasm]

233. Glucuronate transport in via proton symport Amantadine M6 Glucuronide, periplasmatic
   Amantadine M6 Glucuronide [periplasm] + H+ [periplasm] -> Amantadine M6 Glucuronide [cytosol] + H+ [cytosol]

234. beta-glucuronidase reaction product export Oxidation Product Of M3 M6, periplasmatic
   Oxidation Product Of M3 M6 [cytosol] -> Oxidation Product Of M3 M6 [periplasm]

235. Oxidation Product Of M3 M6 diffusion extracellular to periplasm
   Oxidation Product Of M3 M6 [extracellular space] <-> Oxidation Product Of M3 M6 [periplasm]

236. 4-Aminobenzoylglycine Glucuronide diffusion extracellular to periplasm
   4-Aminobenzoylglycine Glucuronide [extracellular space] <-> 4-Aminobenzoylglycine Glucuronide [periplasm]

237. Glucuronate transport in via proton symport 4-Aminobenzoylglycine Glucuronide, periplasmatic
   4-Aminobenzoylglycine Glucuronide [periplasm] + H+ [periplasm] -> 4-Aminobenzoylglycine Glucuronide [cytosol] + H+ [cytosol]

238. beta-glucuronidase reaction product export 4-Aminobenzoylglycine, periplasmatic
   4-Aminobenzoylglycine [cytosol] -> 4-Aminobenzoylglycine [periplasm]

239. 4-Aminobenzoylglycine diffusion extracellular to periplasm
   4-Aminobenzoylglycine [extracellular space] <-> 4-Aminobenzoylglycine [periplasm]

240. 7-Amino Nitrozepam diffusion extracellular to periplasm
   7-Amino Nitrozepam [extracellular space] <-> 7-Amino Nitrozepam [periplasm]

241. L-arabinose diffusion extracellular to periplasm
   L-arabinose [extracellular space] <-> L-arabinose [periplasm]

242. L-arabinose transport via ABC system, periplasmatic, EC 3.6.3.17
   L-arabinose [periplasm] + ATP [cytosol] + H2O [cytosol] -> ADP [cytosol] + L-arabinose [cytosol] + H+ [cytosol] + phosphate [cytosol]

243. L-arabinose transport via proton symport, periplasmatic
   L-arabinose [periplasm] + H+ [periplasm] <-> L-arabinose [cytosol] + H+ [cytosol]

244. Arbutin diffusion extracellular to periplasm
   Arbutin [extracellular space] <-> Arbutin [periplasm]

245. arbutin transport via PEP:Pyr PTS, periplasmatic
   Arbutin [periplasm] + Phosphoenolpyruvate [cytosol] -> Arbutin 6-phosphate [cytosol] + Pyruvate [cytosol]

246. L-arginine diffusion extracellular to periplasm
   L-arginine [extracellular space] <-> L-arginine [periplasm]

247. Y+Lat2 Utilized Transport, periplasmatic
   L-arginine [periplasm] + Ornithine [cytosol] <-> L-arginine [cytosol] + Ornithine [periplasm]

248. ornithine transport via ABC system, periplasmatic, EC 3.6.3.21
   ATP [cytosol] + H2O [cytosol] + Ornithine [periplasm] -> ADP [cytosol] + H+ [cytosol] + Ornithine [cytosol] + phosphate [cytosol]

249. Ornithine diffusion extracellular to periplasm
   Ornithine [extracellular space] <-> Ornithine [periplasm]

250. L-asparagine diffusion extracellular to periplasm
   L-asparagine [extracellular space] <-> L-asparagine [periplasm]

251. L-asparagine reversible transport via proton symport, periplasmatic
   L-asparagine [periplasm] + H+ [periplasm] <-> L-asparagine [cytosol] + H+ [cytosol]

252. L-aspartate diffusion extracellular to periplasm
   L-aspartate [extracellular space] <-> L-aspartate [periplasm]

253. L-aspartate transport via ABC system, periplasmatic, EC 3.6.3.21
   L-aspartate [periplasm] + ATP [cytosol] + H2O [cytosol] -> ADP [cytosol] + L-aspartate [cytosol] + H+ [cytosol] + phosphate [cytosol]

254. Aspartate transport via proton symport (2 H) irreversible, periplasmatic
   L-aspartate [periplasm] + 2 H+ [periplasm] -> L-aspartate [cytosol] + 2 H+ [cytosol]

255. L-asparate transport via proton symport (3 H), periplasmatic
   L-aspartate [periplasm] + 3 H+ [periplasm] -> L-aspartate [cytosol] + 3 H+ [cytosol]

256. beta-glucuronidase reaction product export atorvastatin-acid, periplasmatic
   atorvastatin-acid [cytosol] -> atorvastatin-acid [periplasm]

257. atorvastatin-acid diffusion extracellular to periplasm
   atorvastatin-acid [extracellular space] <-> atorvastatin-acid [periplasm]

258. atorvastatin-acyl-glucuronide / G2 diffusion extracellular to periplasm
   atorvastatin-acyl-glucuronide / G2 [extracellular space] <-> atorvastatin-acyl-glucuronide / G2 [periplasm]

259. Glucuronate transport in via proton symport atorvastatin-acyl-glucuronide / G2, periplasmatic
   atorvastatin-acyl-glucuronide / G2 [periplasm] + H+ [periplasm] -> atorvastatin-acyl-glucuronide / G2 [cytosol] + H+ [cytosol]

260. atorvastatin-ether-glucuronide -G1 diffusion extracellular to periplasm
   atorvastatin-ether-glucuronide -G1 [extracellular space] <-> atorvastatin-ether-glucuronide -G1 [periplasm]

261. Glucuronate transport in via proton symport atorvastatin-ether-glucuronide -G1, periplasmatic
   atorvastatin-ether-glucuronide -G1 [periplasm] + H+ [periplasm] -> atorvastatin-ether-glucuronide -G1 [cytosol] + H+ [cytosol]

262. atorvastatin-lactone-ether-glucuronide / G3 diffusion extracellular to periplasm
   atorvastatin-lactone-ether-glucuronide / G3 [extracellular space] <-> atorvastatin-lactone-ether-glucuronide / G3 [periplasm]

263. Glucuronate transport in via proton symport atorvastatin-lactone-ether-glucuronide / G3, periplasmatic
   atorvastatin-lactone-ether-glucuronide / G3 [periplasm] + H+ [periplasm] -> atorvastatin-lactone-ether-glucuronide / G3 [cytosol] + H+ [cytosol]

264. beta-glucuronidase reaction product export atorvastatin-lactone, periplasmatic
   atorvastatin-lactone [cytosol] -> atorvastatin-lactone [periplasm]

265. atorvastatin-lactone diffusion extracellular to periplasm
   atorvastatin-lactone [extracellular space] <-> atorvastatin-lactone [periplasm]

266. Bis-(P-Hydroxy-Phenyl)-Pyridyl-2-Methane Glucuronide diffusion extracellular to periplasm
   Bis-(P-Hydroxy-Phenyl)-Pyridyl-2-Methane Glucuronide [extracellular space] <-> Bis-(P-Hydroxy-Phenyl)-Pyridyl-2-Methane Glucuronide [periplasm]

267. Glucuronate transport in via proton symport Bis-(P-Hydroxy-Phenyl)-Pyridyl-2-Methane Glucuronide, periplasmatic
   Bis-(P-Hydroxy-Phenyl)-Pyridyl-2-Methane Glucuronide [periplasm] + H+ [periplasm] -> Bis-(P-Hydroxy-Phenyl)-Pyridyl-2-Methane Glucuronide [cytosol] + H+ [cytosol]

268. beta-glucuronidase reaction product export (Bis-(P-Hydroxyphenyl)-Pyridyl-2-Methane, periplasmatic
   (Bis-(P-Hydroxyphenyl)-Pyridyl-2-Methane [cytosol] -> (Bis-(P-Hydroxyphenyl)-Pyridyl-2-Methane [periplasm]

269. (Bis-(P-Hydroxyphenyl)-Pyridyl-2-Methane diffusion extracellular to periplasm
   (Bis-(P-Hydroxyphenyl)-Pyridyl-2-Methane [extracellular space] <-> (Bis-(P-Hydroxyphenyl)-Pyridyl-2-Methane [periplasm]

270. beta-glucuronidase reaction product export BILR 355, periplasmatic
   BILR 355 [cytosol] -> BILR 355 [periplasm]

271. BILR 355 diffusion extracellular to periplasm
   BILR 355 [extracellular space] <-> BILR 355 [periplasm]

272. BILR M10 diffusion extracellular to periplasm
   BILR M10 [extracellular space] <-> BILR M10 [periplasm]

273. Glucuronate transport in via proton symport BILR M10, periplasmatic
   BILR M10 [periplasm] + H+ [periplasm] -> BILR M10 [cytosol] + H+ [cytosol]

274. BILR M12 diffusion extracellular to periplasm
   BILR M12 [extracellular space] <-> BILR M12 [periplasm]

275. Glucuronate transport in via proton symport BILR M12, periplasmatic
   BILR M12 [periplasm] + H+ [periplasm] -> BILR M12 [cytosol] + H+ [cytosol]

276. beta-glucuronidase reaction product export BILR M14, periplasmatic
   BILR M14 [cytosol] -> BILR M14 [periplasm]

277. BILR M14 diffusion extracellular to periplasm
   BILR M14 [extracellular space] <-> BILR M14 [periplasm]

278. BILR M15 diffusion extracellular to periplasm
   BILR M15 [extracellular space] <-> BILR M15 [periplasm]

279. Glucuronate transport in via proton symport BILR M15, periplasmatic
   BILR M15 [periplasm] + H+ [periplasm] -> BILR M15 [cytosol] + H+ [cytosol]

280. BILR M16 diffusion extracellular to periplasm
   BILR M16 [extracellular space] <-> BILR M16 [periplasm]

281. Glucuronate transport in via proton symport BILR M16, periplasmatic
   BILR M16 [periplasm] + H+ [periplasm] -> BILR M16 [cytosol] + H+ [cytosol]

282. beta-glucuronidase reaction product export BILR M7, periplasmatic
   BILR M7 [cytosol] -> BILR M7 [periplasm]

283. BILR M7 diffusion extracellular to periplasm
   BILR M7 [extracellular space] <-> BILR M7 [periplasm]

284. Bosentan Glucuronide diffusion extracellular to periplasm
   Bosentan Glucuronide [extracellular space] <-> Bosentan Glucuronide [periplasm]

285. Glucuronate transport in via proton symport Bosentan Glucuronide, periplasmatic
   Bosentan Glucuronide [periplasm] + H+ [periplasm] -> Bosentan Glucuronide [cytosol] + H+ [cytosol]

286. beta-glucuronidase reaction product export Bosentan, periplasmatic
   Bosentan [cytosol] -> Bosentan [periplasm]

287. Bosentan diffusion extracellular to periplasm
   Bosentan [extracellular space] <-> Bosentan [periplasm]

288. Biotin diffusion extracellular to periplasm
   Biotin [extracellular space] <-> Biotin [periplasm]

289. Biotin uptake via permease (reversible), periplasmatic
   Biotin [periplasm] <-> Biotin [cytosol]

290. butanesulfonate diffusion extracellular to periplasm
   butanesulfonate [extracellular space] <-> butanesulfonate [periplasm]

291. butanesulfonate transport via ABC system, periplasmatic
   ATP [cytosol] + butanesulfonate [periplasm] + H2O [cytosol] -> ADP [cytosol] + butanesulfonate [cytosol] + H+ [cytosol] + phosphate [cytosol]

292. Benzamide transport via proton symport, periplasm
   Benzamide [periplasm] + H+ [periplasm] <-> Benzamide [cytosol] + H+ [cytosol]

293. Benzoic Acid Glucuronide diffusion extracellular to periplasm
   Benzoic Acid Glucuronide [extracellular space] <-> Benzoic Acid Glucuronide [periplasm]

294. Glucuronate transport in via proton symport Benzoic Acid Glucuronide, periplasmatic
   Benzoic Acid Glucuronide [periplasm] + H+ [periplasm] -> Benzoic Acid Glucuronide [cytosol] + H+ [cytosol]

295. beta-glucuronidase reaction product export Benzoate, periplasmatic
   benzoate [cytosol] -> benzoate [periplasm]

296. benzoate diffusion extracellular to periplasm
   benzoate [extracellular space] <-> benzoate [periplasm]

297. chenodeoxycholate diffusion extracellular to periplasm
   chenodeoxycholate [extracellular space] <-> chenodeoxycholate [periplasm]

298. Bile acid transport, chenodeoxycholate, periplasmatic
   chenodeoxycholate [periplasm] + H+ [periplasm] <-> chenodeoxycholate [cytosol] + H+ [cytosol]

299. calcium(2+) diffusion extracellular to periplasm, EC 3.6.3.8
   calcium(2+) [extracellular space] <-> calcium(2+) [periplasm]

300. Calcium transport via proton antiport, irreversible, periplasmatic
   calcium(2+) [periplasm] + H+ [cytosol] -> calcium(2+) [cytosol] + H+ [periplasm]

301. S-carboxy ibuprofen glucuronide diffusion extracellular to periplasm
   S-carboxy ibuprofen glucuronide [extracellular space] <-> S-carboxy ibuprofen glucuronide [periplasm]

302. Glucuronate transport in via proton symport (in),S-carboxy ibuprofen glucuronide, periplasmatic
   S-carboxy ibuprofen glucuronide [periplasm] + H+ [periplasm] -> S-carboxy ibuprofen glucuronide [cytosol] + H+ [cytosol]

303. beta-glucuronidase reaction product export,S-carboxy ibuprofen, periplasmatic
   S-carboxy ibuprofen [cytosol] -> S-carboxy ibuprofen [periplasm]

304. S-carboxy ibuprofen diffusion extracellular to periplasm
   S-carboxy ibuprofen [extracellular space] <-> S-carboxy ibuprofen [periplasm]

305. Cob(I)alamin diffusion extracellular to periplasm
   Cob(I)alamin [extracellular space] <-> Cob(I)alamin [periplasm]

306. Cob(1)alamin transport via ABC system, periplasmatic, EC 3.6.3.33
   ATP [cytosol] + Cob(I)alamin [periplasm] + H2O [cytosol] -> ADP [cytosol] + Cob(I)alamin [cytosol] + H+ [cytosol] + phosphate [cytosol]

307. Cobalamin secretion, periplasmatic
   Cob(I)alamin [cytosol] -> Cob(I)alamin [periplasm]

308. Cob(II)alamin diffusion extracellular to periplasm
   Cob(II)alamin [extracellular space] <-> Cob(II)alamin [periplasm]

309. Cob(II)alamin transport via ABC system, periplasmatic
   ATP [cytosol] + Cob(II)alamin [periplasm] + H2O [cytosol] -> ADP [cytosol] + Cob(II)alamin [cytosol] + H+ [cytosol] + phosphate [cytosol]

310. Carbamazepine Glucuronide diffusion extracellular to periplasm
   Carbamazepine Glucuronide [extracellular space] <-> Carbamazepine Glucuronide [periplasm]

311. Glucuronate transport in via proton symport Carbamazepine Glucuronide, periplasmatic
   Carbamazepine Glucuronide [periplasm] + H+ [periplasm] -> Carbamazepine Glucuronide [cytosol] + H+ [cytosol]

312. beta-glucuronidase reaction product export Carbamazepine, periplasmatic
   Carbamazepine [cytosol] -> Carbamazepine [periplasm]

313. Carbamazepine diffusion extracellular to periplasm
   Carbamazepine [extracellular space] <-> Carbamazepine [periplasm]

314. cadmium transport out via ABC system, periplasmatic
   ATP [cytosol] + Cadmium [cytosol] + H2O [cytosol] -> ADP [cytosol] + Cadmium [periplasm] + H+ [cytosol] + phosphate [cytosol]

315. Cadmium diffusion extracellular to periplasm
   Cadmium [extracellular space] <-> Cadmium [periplasm]

316. CD6168 Glucuronide diffusion extracellular to periplasm
   CD6168 Glucuronide [extracellular space] <-> CD6168 Glucuronide [periplasm]

317. Glucuronate transport in via proton symport CD6168 Glucuronide, periplasmatic
   CD6168 Glucuronide [periplasm] + H+ [periplasm] -> CD6168 Glucuronide [cytosol] + H+ [cytosol]

318. beta-glucuronidase reaction product export CD6168, periplasmatic
   CD6168 [cytosol] -> CD6168 [periplasm]

319. CD6168 diffusion extracellular to periplasm
   CD6168 [extracellular space] <-> CD6168 [periplasm]

320. L-cysteinylglycine diffusion extracellular to periplasm
   L-cysteinylglycine [extracellular space] <-> L-cysteinylglycine [periplasm]

321. L-cysteinylglycine transport via ABC system, periplasmatic
   ATP [cytosol] + L-cysteinylglycine [periplasm] + H2O [cytosol] -> ADP [cytosol] + L-cysteinylglycine [cytosol] + H+ [cytosol] + phosphate [cytosol]

322. Chloramphenicol 3-Glucuronide diffusion extracellular to periplasm
   Chloramphenicol 3-Glucuronide [extracellular space] <-> Chloramphenicol 3-Glucuronide [periplasm]

323. Glucuronate transport in via proton symport Chloramphenicol 3-Glucuronide, periplasmatic
   Chloramphenicol 3-Glucuronide [periplasm] + H+ [periplasm] -> Chloramphenicol 3-Glucuronide [cytosol] + H+ [cytosol]

324. beta-glucuronidase reaction product export Chloramphenicol, periplasmatic
   Chloramphenicol [cytosol] -> Chloramphenicol [periplasm]

325. Chloramphenicol diffusion extracellular to periplasm
   Chloramphenicol [extracellular space] <-> Chloramphenicol [periplasm]

326. Cholate diffusion extracellular to periplasm
   Cholate [extracellular space] <-> Cholate [periplasm]

327. Bile acid transport, cholate, periplasmatic
   Cholate [periplasm] + H+ [periplasm] <-> Cholate [cytosol] + H+ [cytosol]

328. Choline diffusion extracellular to periplasm
   Choline [extracellular space] <-> Choline [periplasm]

329. choline transport via proton symport, reversible, periplasmatic
   Choline [periplasm] + H+ [periplasm] <-> Choline [cytosol] + H+ [cytosol]

330. Citrate diffusion extracellular to periplasm
   Citrate [extracellular space] <-> Citrate [periplasm]

331. Citrate transport via succinate antiport, periplasmatic
   Citrate [periplasm] + Succinate [cytosol] <-> Citrate [cytosol] + Succinate [periplasm]

332. succinate transport via proton symport (2 H), periplasmatic
   2 H+ [periplasm] + Succinate [periplasm] -> 2 H+ [cytosol] + Succinate [cytosol]

333. Succinate transport via diffusion, periplasmatic
   Succinate [cytosol] <-> Succinate [periplasm]

334. Succintate transport via proton symport (3 H), periplasmatic
   3 H+ [periplasm] + Succinate [periplasm] -> 3 H+ [cytosol] + Succinate [cytosol]

335. Succinate diffusion extracellular to periplasm
   Succinate [extracellular space] <-> Succinate [periplasm]

336. Carboxycelecoxib Glucuronide diffusion extracellular to periplasm
   Carboxycelecoxib Glucuronide [extracellular space] <-> Carboxycelecoxib Glucuronide [periplasm]

337. Glucuronate transport in via proton symport Carboxycelecoxib Glucuronide, periplasmatic
   Carboxycelecoxib Glucuronide [periplasm] + H+ [periplasm] -> Carboxycelecoxib Glucuronide [cytosol] + H+ [cytosol]

338. beta-glucuronidase reaction product export Carboxycelecoxib, periplasmatic
   Carboxycelecoxib [cytosol] -> Carboxycelecoxib [periplasm]

339. Carboxycelecoxib diffusion extracellular to periplasm
   Carboxycelecoxib [extracellular space] <-> Carboxycelecoxib [periplasm]

340. Celecoxib Glucuronide diffusion extracellular to periplasm
   Celecoxib Glucuronide [extracellular space] <-> Celecoxib Glucuronide [periplasm]

341. Glucuronate transport in via proton symport Celecoxib Glucuronide, periplasmatic
   Celecoxib Glucuronide [periplasm] + H+ [periplasm] -> Celecoxib Glucuronide [cytosol] + H+ [cytosol]

342. beta-glucuronidase reaction product export Celecoxib, periplasmatic
   Celecoxib [cytosol] -> Celecoxib [periplasm]

343. Celecoxib diffusion extracellular to periplasm
   Celecoxib [extracellular space] <-> Celecoxib [periplasm]

344. beta-glucuronidase reaction product export Clopidogrel Carboxylic Acid, periplasmatic
   Clopidogrel Carboxylic Acid [cytosol] -> Clopidogrel Carboxylic Acid [periplasm]

345. Clopidogrel Carboxylic Acid diffusion extracellular to periplasm
   Clopidogrel Carboxylic Acid [extracellular space] <-> Clopidogrel Carboxylic Acid [periplasm]

346. Clopidogrel Acyl-Beta-D-Glucuronide diffusion extracellular to periplasm
   Clopidogrel Acyl-Beta-D-Glucuronide [extracellular space] <-> Clopidogrel Acyl-Beta-D-Glucuronide [periplasm]

347. Glucuronate transport in via proton symport Clopidogrel Acyl-Beta-D-Glucuronide, periplasmatic
   Clopidogrel Acyl-Beta-D-Glucuronide [periplasm] + H+ [periplasm] -> Clopidogrel Acyl-Beta-D-Glucuronide [cytosol] + H+ [cytosol]

348. Chloride diffusion extracellular to periplasm
   Chloride [extracellular space] <-> Chloride [periplasm]

349. Major Facilitator(MFS) TCDB:2.A.1.14.6, periplasmatic
   Chloride [periplasm] <-> Chloride [cytosol]

350. carbon dioxide diffusion extracellular to periplasm
   CO2 [extracellular space] <-> CO2 [periplasm]

351. CO2 Transporter via Diffusion, periplasmatic
   CO2 [periplasm] <-> CO2 [cytosol]

352. Co2+ diffusion extracellular to periplasm
   Co2+ [extracellular space] <-> Co2+ [periplasm]

353. cobalt transport in/out via permease (no H+), periplasmatic
   Co2+ [cytosol] <-> Co2+ [periplasm]

354. L-Carnitine diffusion extracellular to periplasm
   L-Carnitine [extracellular space] <-> L-Carnitine [periplasm]

355. Carnitine/butyrobetaine antiporter, periplasmatic
   L-Carnitine [periplasm] + gamma-butyrobetaine [cytosol] <-> L-Carnitine [cytosol] + gamma-butyrobetaine [periplasm]

356. gamma-butyrobetaine diffusion extracellular to periplasm
   gamma-butyrobetaine [extracellular space] <-> gamma-butyrobetaine [periplasm]

357. beta-glucuronidase reaction product export cerivastatin-M1, periplasmatic
   cerivastatin-M1 [cytosol] -> cerivastatin-M1 [periplasm]

358. cerivastatin-M1 diffusion extracellular to periplasm
   cerivastatin-M1 [extracellular space] <-> cerivastatin-M1 [periplasm]

359. beta-glucuronidase reaction product export cerivastatin-M23, periplasmatic
   cerivastatin-M23 [cytosol] -> cerivastatin-M23 [periplasm]

360. cerivastatin-M23 diffusion extracellular to periplasm
   cerivastatin-M23 [extracellular space] <-> cerivastatin-M23 [periplasm]

361. cytosine diffusion extracellular to periplasm
   cytosine [extracellular space] <-> cytosine [periplasm]

362. cytosine transport in via proton symport, periplasmatic
   cytosine [periplasm] + H+ [periplasm] -> cytosine [cytosol] + H+ [cytosol]

363. crotonobetaine diffusion extracellular to periplasm
   crotonobetaine [extracellular space] <-> crotonobetaine [periplasm]

364. Crotonobetaine transport, periplasmatic
   crotonobetaine [cytosol] -> crotonobetaine [periplasm]

365. Cu2+ diffusion extracellular to periplasm
   Cu2+ [extracellular space] <-> Cu2+ [periplasm]

366. Copper transport via ABC system, periplasmatic
   ATP [cytosol] + Cu2+ [periplasm] + H2O [cytosol] -> ADP [cytosol] + Cu2+ [cytosol] + H+ [cytosol] + phosphate [cytosol]

367. Copper export via ATPase, periplasmatic
   ATP [cytosol] + Cu2+ [cytosol] + H2O [cytosol] -> ADP [cytosol] + Cu2+ [periplasm] + H+ [cytosol] + phosphate [cytosol]

368. cerivastatin-M1-glucuronide diffusion extracellular to periplasm
   cerivastatin-M1-glucuronide [extracellular space] <-> cerivastatin-M1-glucuronide [periplasm]

369. Glucuronate transport in via proton symport cerivastatin-M1-glucuronide, periplasmatic
   cerivastatin-M1-glucuronide [periplasm] + H+ [periplasm] -> cerivastatin-M1-glucuronide [cytosol] + H+ [cytosol]

370. cerivastatin-M23-glucuronide diffusion extracellular to periplasm
   cerivastatin-M23-glucuronide [extracellular space] <-> cerivastatin-M23-glucuronide [periplasm]

371. Glucuronate transport in via proton symport cerivastatin-M23-glucuronide, periplasmatic
   cerivastatin-M23-glucuronide [periplasm] + H+ [periplasm] -> cerivastatin-M23-glucuronide [cytosol] + H+ [cytosol]

372. Cyanate diffusion extracellular to periplasm
   Cyanate [extracellular space] <-> Cyanate [periplasm]

373. Cyanate transport via proton symport, periplasmatic
   Cyanate [periplasm] + H+ [periplasm] -> Cyanate [cytosol] + H+ [cytosol]

374. Cytidine diffusion extracellular to periplasm
   Cytidine [extracellular space] <-> Cytidine [periplasm]

375. cytidine transport in via proton symport, periplasmatic
   Cytidine [periplasm] + H+ [periplasm] -> Cytidine [cytosol] + H+ [cytosol]

376. Cytidine Transport in via Sodium Symport, periplasmatic
   Cytidine [periplasm] + Sodium [periplasm] -> Cytidine [cytosol] + Sodium [cytosol]

377. Clonazepam diffusion extracellular to periplasm
   Clonazepam [extracellular space] <-> Clonazepam [periplasm]

378. Deaminated Amiodarone Glucuronide (M14) diffusion extracellular to periplasm
   Deaminated Amiodarone Glucuronide (M14) [extracellular space] <-> Deaminated Amiodarone Glucuronide (M14) [periplasm]

379. Glucuronate transport in via proton symport Deaminated Amiodarone Glucuronide (M14), periplasmatic
   Deaminated Amiodarone Glucuronide (M14) [periplasm] + H+ [periplasm] -> Deaminated Amiodarone Glucuronide (M14) [cytosol] + H+ [cytosol]

380. beta-glucuronidase reaction product export Deaminated Amiodarone (M5), periplasmatic
   Deaminated Amiodarone (M5) [cytosol] -> Deaminated Amiodarone (M5) [periplasm]

381. Deaminated Amiodarone (M5) diffusion extracellular to periplasm
   Deaminated Amiodarone (M5) [extracellular space] <-> Deaminated Amiodarone (M5) [periplasm]

382. 2-deoxyadenosine diffusion extracellular to periplasm
   2-deoxyadenosine [extracellular space] <-> 2-deoxyadenosine [periplasm]

383. deoxyadenosine transport in via proton symport reversible, periplasmatic
   2-deoxyadenosine [periplasm] + H+ [periplasm] <-> 2-deoxyadenosine [cytosol] + H+ [cytosol]

384. Diclofenac Acyl Glucuronide diffusion extracellular to periplasm
   Diclofenac Acyl Glucuronide [extracellular space] <-> Diclofenac Acyl Glucuronide [periplasm]

385. Glucuronate transport in via proton symport Diclofenac Acyl Glucuronide, periplasmatic
   Diclofenac Acyl Glucuronide [periplasm] + H+ [periplasm] -> Diclofenac Acyl Glucuronide [cytosol] + H+ [cytosol]

386. beta-glucuronidase reaction product export Diclofenac, periplasmatic
   Diclofenac [cytosol] -> Diclofenac [periplasm]

387. Diclofenac diffusion extracellular to periplasm
   Diclofenac [extracellular space] <-> Diclofenac [periplasm]

388. deoxycholic acid diffusion extracellular to periplasm
   deoxycholic acid [extracellular space] <-> deoxycholic acid [periplasm]

389. Deoxycytidine diffusion extracellular to periplasm
   Deoxycytidine [extracellular space] <-> Deoxycytidine [periplasm]

390. deoxycytidine transport in via proton symport reversible, periplasmatic
   Deoxycytidine [periplasm] + H+ [periplasm] <-> Deoxycytidine [cytosol] + H+ [cytosol]

391. Di-N-Desethylamiodarone Glucuronide Conjugate (DDEA_Glc)  diffusion extracellular to periplasm
   Di-N-Desethylamiodarone Glucuronide Conjugate (DDEA_Glc) [extracellular space] <-> Di-N-Desethylamiodarone Glucuronide Conjugate (DDEA_Glc) [periplasm]

392. Glucuronate transport in via proton symport Di-N-Desethylamiodarone Glucuronide Conjugate (DDEA_Glc), periplasmatic
   Di-N-Desethylamiodarone Glucuronide Conjugate (DDEA_Glc) [periplasm] + H+ [periplasm] -> Di-N-Desethylamiodarone Glucuronide Conjugate (DDEA_Glc) [cytosol] + H+ [cytosol]

393. beta-glucuronidase reaction product export Di-N-Desethylamiodarone (DDEA), periplasmatic
   Di-N-Desethylamiodarone (DDEA) [cytosol] -> Di-N-Desethylamiodarone (DDEA) [periplasm]

394. Di-N-Desethylamiodarone (DDEA)  diffusion extracellular to periplasm
   Di-N-Desethylamiodarone (DDEA) [extracellular space] <-> Di-N-Desethylamiodarone (DDEA) [periplasm]

395. Desmethylastemozole Glucuronide diffusion extracellular to periplasm
   Desmethylastemozole Glucuronide [extracellular space] <-> Desmethylastemozole Glucuronide [periplasm]

396. Glucuronate transport in via proton symport Desmethylastemozole Glucuronide, periplasmatic
   Desmethylastemozole Glucuronide [periplasm] + H+ [periplasm] -> Desmethylastemozole Glucuronide [cytosol] + H+ [cytosol]

397. beta-glucuronidase reaction product export Desmethylastemizole, periplasmatic
   Desmethylastemizole [cytosol] -> Desmethylastemizole [periplasm]

398. Desmethylastemizole diffusion extracellular to periplasm
   Desmethylastemizole [extracellular space] <-> Desmethylastemizole [periplasm]

399. Gemcitabine diffusion extracellular to periplasm
   Gemcitabine [extracellular space] <-> Gemcitabine [periplasm]

400. Cytidine Deaminase (Gemcitabine), periplasmatic
   Gemcitabine + H2O + H+ -> 2,2-Difluorodeoxyuridine + Ammonium  (periplasm)

401. 2,2-Difluorodeoxyuridine diffusion extracellular to periplasm
   2,2-Difluorodeoxyuridine [extracellular space] <-> 2,2-Difluorodeoxyuridine [periplasm]

402. glycochenodeoxycholate diffusion extracellular to periplasm
   glycochenodeoxycholate [extracellular space] <-> glycochenodeoxycholate [periplasm]

403. Deoxyguanosine diffusion extracellular to periplasm
   Deoxyguanosine [extracellular space] <-> Deoxyguanosine [periplasm]

404. deoxyguanosine transport in via proton symport, periplasmatic
   Deoxyguanosine [periplasm] + H+ [periplasm] -> Deoxyguanosine [cytosol] + H+ [cytosol]

405. 5,6-Dihydro-5-fluorouracil diffusion extracellular to periplasm
   5,6-Dihydro-5-fluorouracil [extracellular space] <-> 5,6-Dihydro-5-fluorouracil [periplasm]

406. 5,6-Dihydro 5-Fluoro Uracil Transport via Faciliated Diffusion, periplasmatic
   5,6-Dihydro-5-fluorouracil [periplasm] <-> 5,6-Dihydro-5-fluorouracil [cytosol]

407. 2,3-dihydroxicinnamic acid diffusion extracellular to periplasm
   2,3-dihydroxicinnamic acid [extracellular space] <-> 2,3-dihydroxicinnamic acid [periplasm]

408. 2,3-dihydroxicinnamic acid transport in via proton symport reversible, periplasmatic
   2,3-dihydroxicinnamic acid [periplasm] + H+ [periplasm] <-> 2,3-dihydroxicinnamic acid [cytosol] + H+ [cytosol]

409. 3-(2,3-Dihydroxyphenyl)propanoate diffusion extracellular to periplasm
   3-(2,3-Dihydroxyphenyl)propanoate [extracellular space] <-> 3-(2,3-Dihydroxyphenyl)propanoate [periplasm]

410. 3-(2,3-Dihydroxyphenyl)propanoate transport in via proton symport reversible, periplasmatic
   3-(2,3-Dihydroxyphenyl)propanoate [periplasm] + H+ [periplasm] <-> 3-(2,3-Dihydroxyphenyl)propanoate [cytosol] + H+ [cytosol]

411. Digoxin 16-Glucuronide diffusion extracellular to periplasm
   Digoxin 16-Glucuronide [extracellular space] <-> Digoxin 16-Glucuronide [periplasm]

412. Glucuronate transport in via proton symport Digoxin 16-Glucuronide, periplasmatic
   Digoxin 16-Glucuronide [periplasm] + H+ [periplasm] -> Digoxin 16-Glucuronide [cytosol] + H+ [cytosol]

413. beta-glucuronidase reaction product export Digoxin, periplasmatic
   Digoxin [cytosol] -> Digoxin [periplasm]

414. Digoxin diffusion extracellular to periplasm
   Digoxin [extracellular space] <-> Digoxin [periplasm]

415. Deoxyinosine diffusion extracellular to periplasm
   Deoxyinosine [extracellular space] <-> Deoxyinosine [periplasm]

416. deoxyinosine transport in via proton symport, periplasmatic
   Deoxyinosine [periplasm] + H+ [periplasm] -> Deoxyinosine [cytosol] + H+ [cytosol]

417. Deleobuvir Glucuronide diffusion extracellular to periplasm
   Deleobuvir Glucuronide [extracellular space] <-> Deleobuvir Glucuronide [periplasm]

418. Glucuronate transport in via proton symport Deleobuvir Glucuronide, periplasmatic
   Deleobuvir Glucuronide [periplasm] + H+ [periplasm] -> Deleobuvir Glucuronide [cytosol] + H+ [cytosol]

419. beta-glucuronidase reaction product export Deleobuvir, periplasmatic
   Deleobuvir [cytosol] -> Deleobuvir [periplasm]

420. Deleobuvir diffusion extracellular to periplasm
   Deleobuvir [extracellular space] <-> Deleobuvir [periplasm]

421. Dimethylamine diffusion extracellular to periplasm
   Dimethylamine [extracellular space] <-> Dimethylamine [periplasm]

422. Dimethylamine transport via proton symport, reversible, periplasmatic
   Dimethylamine [periplasm] + H+ [periplasm] <-> Dimethylamine [cytosol] + H+ [cytosol]

423. Dimethyl sulfoxide diffusion extracellular to periplasm
   Dimethyl sulfoxide [extracellular space] <-> Dimethyl sulfoxide [periplasm]

424. Dimethyl sulfide diffusion extracellular to periplasm
   Dimethyl sulfide [extracellular space] <-> Dimethyl sulfide [periplasm]

425. beta-glucuronidase reaction product export 5-O-Desmethyl Donepezil, periplasmatic
   5-O-Desmethyl Donepezil [cytosol] -> 5-O-Desmethyl Donepezil [periplasm]

426. 5-O-Desmethyl Donepezil diffusion extracellular to periplasm
   5-O-Desmethyl Donepezil [extracellular space] <-> 5-O-Desmethyl Donepezil [periplasm]

427. beta-glucuronidase reaction product export 6-O-Desmethyldonepezil, periplasmatic
   6-O-Desmethyldonepezil [cytosol] -> 6-O-Desmethyldonepezil [periplasm]

428. 6-O-Desmethyldonepezil diffusion extracellular to periplasm
   6-O-Desmethyldonepezil [extracellular space] <-> 6-O-Desmethyldonepezil [periplasm]

429. Donepezil Metabolite M11 diffusion extracellular to periplasm
   Donepezil Metabolite M11 [extracellular space] <-> Donepezil Metabolite M11 [periplasm]

430. Glucuronate transport in via proton symport Donepezil Metabolite M11, periplasmatic
   Donepezil Metabolite M11 [periplasm] + H+ [periplasm] -> Donepezil Metabolite M11 [cytosol] + H+ [cytosol]

431. Donepezil Metabolite M12 diffusion extracellular to periplasm
   Donepezil Metabolite M12 [extracellular space] <-> Donepezil Metabolite M12 [periplasm]

432. Glucuronate transport in via proton symport Donepezil Metabolite M12, periplasmatic
   Donepezil Metabolite M12 [periplasm] + H+ [periplasm] -> Donepezil Metabolite M12 [cytosol] + H+ [cytosol]

433. Donepezil Metabolite M13 diffusion extracellular to periplasm
   Donepezil Metabolite M13 [extracellular space] <-> Donepezil Metabolite M13 [periplasm]

434. Glucuronate transport in via proton symport Donepezil Metabolite M13, periplasmatic
   Donepezil Metabolite M13 [periplasm] + H+ [periplasm] -> Donepezil Metabolite M13 [cytosol] + H+ [cytosol]

435. Donepezil Metabolite M14 diffusion extracellular to periplasm
   Donepezil Metabolite M14 [extracellular space] <-> Donepezil Metabolite M14 [periplasm]

436. Glucuronate transport in via proton symport Donepezil Metabolite M14, periplasmatic
   Donepezil Metabolite M14 [periplasm] + H+ [periplasm] -> Donepezil Metabolite M14 [cytosol] + H+ [cytosol]

437. beta-glucuronidase reaction product export Donepezil Metabolite M9, periplasmatic
   Donepezil Metabolite M9 [cytosol] -> Donepezil Metabolite M9 [periplasm]

438. Donepezil Metabolite M9 diffusion extracellular to periplasm
   Donepezil Metabolite M9 [extracellular space] <-> Donepezil Metabolite M9 [periplasm]

439. Etravarine Dihydroxylated Glucuronide diffusion extracellular to periplasm
   Etravarine Dihydroxylated Glucuronide [extracellular space] <-> Etravarine Dihydroxylated Glucuronide [periplasm]

440. Glucuronate transport in via proton symport Etravarine Dihydroxylated Glucuronide, periplasmatic
   Etravarine Dihydroxylated Glucuronide [periplasm] + H+ [periplasm] -> Etravarine Dihydroxylated Glucuronide [cytosol] + H+ [cytosol]

441. beta-glucuronidase reaction product export Etravarine Dihydroxylated (M4  M5  M6), periplasmatic
   Etravarine Dihydroxylated (M4, M5, M6) [cytosol] -> Etravarine Dihydroxylated (M4, M5, M6) [periplasm]

442. Etravarine Dihydroxylated (M4, M5, M6) diffusion extracellular to periplasm
   Etravarine Dihydroxylated (M4, M5, M6) [extracellular space] <-> Etravarine Dihydroxylated (M4, M5, M6) [periplasm]

443. Dihydroxyvoriconazole Glucuronide diffusion extracellular to periplasm
   Dihydroxyvoriconazole Glucuronide [extracellular space] <-> Dihydroxyvoriconazole Glucuronide [periplasm]

444. Glucuronate transport in via proton symport Dihydroxyvoriconazole Glucuronide, periplasmatic
   Dihydroxyvoriconazole Glucuronide [periplasm] + H+ [periplasm] -> Dihydroxyvoriconazole Glucuronide [cytosol] + H+ [cytosol]

445. beta-glucuronidase reaction product export Dihydroxyvoriconazole, periplasmatic
   Dihydroxyvoriconazole [cytosol] -> Dihydroxyvoriconazole [periplasm]

446. Dihydroxyvoriconazole diffusion extracellular to periplasm
   Dihydroxyvoriconazole [extracellular space] <-> Dihydroxyvoriconazole [periplasm]

447. 2-deoxy-D-ribose diffusion extracellular to periplasm
   2-deoxy-D-ribose [extracellular space] <-> 2-deoxy-D-ribose [periplasm]

448. Deoxyribose transport via ABC system, periplasmatic
   ATP [cytosol] + 2-deoxy-D-ribose [periplasm] + H2O [cytosol] -> ADP [cytosol] + 2-deoxy-D-ribose [cytosol] + H+ [cytosol] + phosphate [cytosol]

449. Deoxyuridine diffusion extracellular to periplasm
   Deoxyuridine [extracellular space] <-> Deoxyuridine [periplasm]